Carbon fixation in photosynthetic organisms in Ruminococcus sp. CAG:563 (metagenomic species pangenome msp_0708)
Subsystem of Gut microbiome atlas model msp_0708, a genome-scale metabolic model of Ruminococcus sp. CAG:563 (metagenomic species pangenome msp_0708). It holds 4 reactions.
The model file names no subsystems; reactions are grouped by the subsystem or pathway that their identifiers have in BiGG, VMH, KEGG or MetaCyc, so a group may be only a fragment of its pathway.

1. D-Ribulose 1,5-bisphosphate carboxy-lyase (dimerizing) (rxn00018), EC 4.1.1.39
   H2O + CO2 + D-Ribulose 1,5-bisphosphate => 2 H+ + 2 3-Phosphoglycerate  (cytosol)

2. D-Fructose 6-phosphate:D-glyceraldehyde-3-phosphate glycolaldehyde (rxn00785), EC 2.2.1.1
   D-fructose-6-phosphate + Glyceraldehyde3-phosphate <=> D-Xylulose5-phosphate + D-Erythrose4-phosphate  (cytosol)

3. Sedoheptulose 1,7-bisphosphate D-glyceraldehyde-3-phosphate-lyase (rxn01334), EC 4.1.2.13
   Sedoheptulose 1,7-bisphosphate <=> Glycerone-phosphate + D-Erythrose4-phosphate  (cytosol)

4. ATP:sedoheptulose 7-phosphate (rxn01344), EC 2.7.1.14
   ATP + Volemulose => ADP + Sedoheptulose7-phosphate  (cytosol)